# Carbon metabolism - Paenibacillus woosongensis
KEGG pathway pwn01200
Organism: Paenibacillus woosongensis (Prokaryotes > Bacteria > Bacilli > Paenibacillus)
Derived from the reference map by orthology, which does not show that the pathway is active here.
Class: Pathway map

Carbon metabolism is the most basic aspect of life. This map presents an overall view of central carbon metabolism, where the number of carbons is shown for each compound denoted by a circle, excluding a cofactor (CoA, CoM, THF, or THMPT) that is replaced by an asterisk. The map contains carbon utilization pathways of glycolysis (map00010), pentose phosphate pathway (map00030), and citrate cycle (map00020), and six known carbon fixation pathways (map00710 and map00720) as well as some pathways of methane metabolism (map00680). The six carbon fixation pathways are: (1) reductive pentose phosphate cycle (Calvin cycle) in plants and cyanobacteria that perform oxygenic photosynthesis, (2) reductive citrate cycle in photosynthetic green sulfur bacteria and some chemolithoautotrophs, (3) 3-hydroxypropionate bi-cycle in photosynthetic green nonsulfur bacteria, two variants of 4-hydroxybutyrate pathways in Crenarchaeota called (4) hydroxypropionate-hydroxybutyrate cycle and (5) dicarboxylate-hydroxybutyrate cycle, and (6) reductive acetyl-CoA pathway in methanogenic bacteria.

Glycolysis (Embden-Meyerhof pathway), glucose => pyruvate (module M00001, complete in this genome):
Step 1: alpha-D-Glucose => alpha-D-Glucose 6-phosphate. ATP + alpha-D-Glucose <=> ADP + alpha-D-Glucose 6-phosphate (R01786, EC 2.7.1.2). Catalysed by glucokinase: QNH46_00880, QNH46_15845. Alternatively: alpha-D-Glucose + ADP <=> alpha-D-Glucose 6-phosphate + AMP (R09085, EC 2.7.1.147). Catalysed by ADP-dependent phosphofructokinase/glucokinase: QNH46_01615.
Step 2: alpha-D-Glucose 6-phosphate <=> D-Fructose 6-phosphate (R13199, EC 5.3.1.9). Catalysed by glucose-6-phosphate isomerase: QNH46_07225.
Step 3: D-Fructose 6-phosphate => D-Fructose 1,6-bisphosphate. ATP + D-Fructose 6-phosphate <=> ADP + D-Fructose 1,6-bisphosphate (R00756, EC 2.7.1.11). Catalysed by 6-phosphofructokinase 1: pfkA (QNH46_09530). Alternatively: ADP + D-Fructose 6-phosphate <=> AMP + D-Fructose 1,6-bisphosphate (R05805, EC 2.7.1.146). Catalysed by ADP-dependent phosphofructokinase/glucokinase: QNH46_01615.
Step 4: D-Fructose 1,6-bisphosphate <=> Glycerone phosphate + D-Glyceraldehyde 3-phosphate (R01068, EC 4.1.2.13). Catalysed by fructose-bisphosphate aldolase, class II: fba (QNH46_00590), QNH46_01585, QNH46_01595.
Step 5: Glycerone phosphate <=> D-Glyceraldehyde 3-phosphate. D-Glyceraldehyde 3-phosphate <=> Glycerone phosphate (R01015, EC 5.3.1.1). Catalysed by triosephosphate isomerase (TIM): tpiA (QNH46_00980).
Step 6: D-Glyceraldehyde 3-phosphate <=> 3-Phospho-D-glyceroyl phosphate. D-Glyceraldehyde 3-phosphate + Orthophosphate + NAD+ <=> 3-Phospho-D-glyceroyl phosphate + NADH + H+ (R01061, EC 1.2.1.12). Catalysed by glyceraldehyde 3-phosphate dehydrogenase (phosphorylating): gap (QNH46_00970).
Step 7: 3-Phospho-D-glyceroyl phosphate <=> 3-Phospho-D-glycerate. ATP + 3-Phospho-D-glycerate <=> ADP + 3-Phospho-D-glyceroyl phosphate (R01512, EC 2.7.2.3). Catalysed by phosphoglycerate kinase: QNH46_00975.
Step 8: 3-Phospho-D-glycerate <=> 2-Phospho-D-glycerate. 2-Phospho-D-glycerate <=> 3-Phospho-D-glycerate (R01518, EC 5.4.2.11, 5.4.2.12). Catalysed by 2,3-bisphosphoglycerate-dependent phosphoglycerate mutase: QNH46_09965; 2,3-bisphosphoglycerate-independent phosphoglycerate mutase: gpmI (QNH46_00985).
Step 9: 2-Phospho-D-glycerate <=> Phosphoenolpyruvate. 2-Phospho-D-glycerate <=> Phosphoenolpyruvate + H2O (R00658, EC 4.2.1.11). Catalysed by enolase 1/2/3: eno (QNH46_00990).
Step 10: Phosphoenolpyruvate => Pyruvate. ATP + Pyruvate <=> ADP + Phosphoenolpyruvate (R00200, EC 2.7.1.40). Catalysed by pyruvate kinase: pyk (QNH46_08850).

Citrate cycle (TCA cycle, Krebs cycle) (module M00009, complete in this genome):
Step 1: Acetyl-CoA + Oxaloacetate <=> Citrate. Citrate + CoA <=> Acetyl-CoA + H2O + Oxaloacetate (R00351, EC 2.3.3.1, 2.3.3.5). Catalysed by citrate synthase: citZ (QNH46_08870).
Step 2: Citrate => Isocitrate. Citrate <=> cis-Aconitate + H2O (R01325, EC 4.2.1.3). Catalysed by aconitate hydratase: acnA (QNH46_04105). Then: Isocitrate <=> cis-Aconitate + H2O (R01900, EC 4.2.1.3). Catalysed by aconitate hydratase: acnA. Alternatively: Citrate <=> Isocitrate (R01324, EC 4.2.1.3). Catalysed by aconitate hydratase: acnA.
Step 3: Isocitrate => 2-Oxoglutarate. Isocitrate + NADP+ <=> Oxalosuccinate + NADPH + H+ (R01899, EC 1.1.1.42). Catalysed by isocitrate dehydrogenase: icd (QNH46_08875). Then: Oxalosuccinate <=> 2-Oxoglutarate + CO2 (R00268, EC 1.1.1.42). Catalysed by isocitrate dehydrogenase: icd. Alternatively: Isocitrate + NADP+ <=> 2-Oxoglutarate + CO2 + NADPH + H+ (R00267, EC 1.1.1.42). Catalysed by isocitrate dehydrogenase: icd.
Step 4: 2-Oxoglutarate + Enzyme N6-(lipoyl)lysine => [Dihydrolipoyllysine-residue succinyltransferase] S-succinyldihydrolipoyllysine. Reaction R00621 then R03316 or R01700. No gene is listed for this step.
Step 5: [Dihydrolipoyllysine-residue succinyltransferase] S-succinyldihydrolipoyllysine => Succinyl-CoA + Enzyme N6-(dihydrolipoyl)lysine. Reaction R02570. No gene is listed for this step.
Step 6: Enzyme N6-(dihydrolipoyl)lysine => Enzyme N6-(lipoyl)lysine. Enzyme N6-(dihydrolipoyl)lysine + NAD+ <=> Enzyme N6-(lipoyl)lysine + NADH + H+ (R07618, EC 1.8.1.4). Catalysed by dihydrolipoyl dehydrogenase: lpdA (QNH46_13200), lpdA (QNH46_14910).
Alternative to steps 4-5: 2-Oxoglutarate <=> Succinyl-CoA. 2 Reduced ferredoxin + Succinyl-CoA + CO2 + 2 H+ <=> 2 Oxidized ferredoxin + 2-Oxoglutarate + CoA (R01197, EC 1.2.7.11, 1.2.7.3). Catalysed by 2-oxoglutarate/2-oxoacid ferredoxin oxidoreductase subunit alpha: QNH46_11220; 2-oxoglutarate/2-oxoacid ferredoxin oxidoreductase subunit beta: QNH46_11225.
Step 7: Succinyl-CoA <=> Succinate. ATP + Succinate + CoA <=> ADP + Orthophosphate + Succinyl-CoA (R00405, EC 6.2.1.5). Catalysed by succinyl-CoA synthetase alpha subunit: sucD (QNH46_10760); succinyl-CoA synthetase beta subunit: sucC (QNH46_10755).
Step 8: Succinate <=> Fumarate. Quinone + Succinate <=> Hydroquinone + Fumarate (R02164, EC 1.3.5.1). Catalysed by succinate dehydrogenase flavoprotein subunit: sdhA (QNH46_19660); succinate dehydrogenase iron-sulfur subunit: sdhB (QNH46_19655); succinate dehydrogenase cytochrome b subunit: QNH46_19665.
Step 9: Fumarate <=> (S)-Malate. (S)-Malate <=> Fumarate + H2O (R01082, EC 4.2.1.2). Catalysed by fumarate hydratase, class I: QNH46_08910.
Step 10: (S)-Malate => Oxaloacetate. (S)-Malate + NAD+ <=> Oxaloacetate + NADH + H+ (R00342, EC 1.1.1.37). Catalysed by malate dehydrogenase: mdh (QNH46_08880). Alternatively: (S)-Malate + Quinone <=> Oxaloacetate + Hydroquinone (R00361, EC 1.1.5.4). Catalysed by malate dehydrogenase (quinone): QNH46_23720.

Pentose phosphate pathway, oxidative phase, glucose-6P => ribulose-5P (module M00006, complete in this genome):
Step 1: beta-D-Glucose 6-phosphate => D-Glucono-1,5-lactone 6-phosphate. beta-D-Glucose 6-phosphate + NADP+ <=> D-Glucono-1,5-lactone 6-phosphate + NADPH + H+ (R02736, EC 1.1.1.363, 1.1.1.49). Catalysed by glucose-6-phosphate 1-dehydrogenase: zwf (QNH46_20125). Alternatively: beta-D-Glucose 6-phosphate + NAD+ <=> D-Glucono-1,5-lactone 6-phosphate + NADH + H+ (R10907, EC 1.1.1.363). Catalysed by glucose-6-phosphate 1-dehydrogenase: zwf.
Step 2: D-Glucono-1,5-lactone 6-phosphate => 6-Phospho-D-gluconate. D-Glucono-1,5-lactone 6-phosphate + H2O <=> 6-Phospho-D-gluconate (R02035, EC 3.1.1.31). Catalysed by 6-phosphogluconolactonase: QNH46_03145, QNH46_10485.
Step 3: 6-Phospho-D-gluconate => D-Ribulose 5-phosphate. 6-Phospho-D-gluconate + NADP+ <=> D-Ribulose 5-phosphate + CO2 + NADPH + H+ (R01528, EC 1.1.1.44). Catalysed by 6-phosphogluconate dehydrogenase: gndA (QNH46_15700), gnd (QNH46_24390). Alternatively: 6-Phospho-D-gluconate + NAD+ <=> D-Ribulose 5-phosphate + CO2 + NADH + H+ (R10221, EC 1.1.1.343). Catalysed by 6-phosphogluconate dehydrogenase: gndA, gnd.

Serine biosynthesis, glycerate-3P => serine (module M00020, complete in this genome):
Step 1: 3-Phospho-D-glycerate => 3-Phosphonooxypyruvate. 3-Phospho-D-glycerate + NAD+ <=> 3-Phosphonooxypyruvate + NADH + H+ (R01513, EC 1.1.1.95). Catalysed by D-3-phosphoglycerate dehydrogenase / 2-oxoglutarate reductase: serA (QNH46_14690).
Step 2: 3-Phosphonooxypyruvate => O-Phospho-L-serine. O-Phospho-L-serine + 2-Oxoglutarate <=> 3-Phosphonooxypyruvate + L-Glutamate (R04173, EC 2.6.1.52). Catalysed by phosphoserine aminotransferase: serC (QNH46_08230).
Step 3: O-Phospho-L-serine => L-Serine. O-Phospho-L-serine + H2O <=> L-Serine + Orthophosphate (R00582, EC 3.1.3.3). Catalysed by phosphoserine phosphatase: QNH46_07290; phosphoserine phosphatase: QNH46_13350.

Cysteine biosynthesis, serine => cysteine (module M00021, complete in this genome):
Step 1: L-Serine => O-Acetyl-L-serine. L-Serine + Acetyl-CoA <=> O-Acetyl-L-serine + CoA (R00586, EC 2.3.1.30). Catalysed by serine O-acetyltransferase: cysE (QNH46_21660).
Step 2: O-Acetyl-L-serine + Hydrogen sulfide => L-Cysteine. O-Acetyl-L-serine + Hydrogen sulfide <=> L-Cysteine + Acetate (R00897, EC 2.5.1.47). Catalysed by cysteine synthase: cysK (QNH46_00330), cysK (QNH46_18995).

Phosphate acetyltransferase-acetate kinase pathway, acetyl-CoA => acetate (module M00579, complete in this genome):
Step 1: Acetyl-CoA <=> Acetyl phosphate. Acetyl-CoA + Orthophosphate <=> CoA + Acetyl phosphate (R00230, EC 2.3.1.8). Catalysed by putative phosphotransacetylase: QNH46_11230.
Step 2: Acetyl phosphate <=> Acetate. ATP + Acetate <=> ADP + Acetyl phosphate (R00315, EC 2.7.2.1). Catalysed by acetate kinase: QNH46_14285.

Pentose phosphate pathway (Pentose phosphate cycle) (module M00004, partly present):
Step 1: beta-D-Glucose 6-phosphate => D-Glucono-1,5-lactone 6-phosphate. Reaction R02736 (zwf), as in step 1 of module M00006. Alternatively: Reaction R10907 (zwf), as in step 1 of module M00006.
Step 2: D-Glucono-1,5-lactone 6-phosphate => 6-Phospho-D-gluconate. Reaction R02035 (QNH46_03145, QNH46_10485), as in step 2 of module M00006.
Step 3: 6-Phospho-D-gluconate => D-Ribulose 5-phosphate. Reaction R01528 (gndA, gnd), as in step 3 of module M00006. Alternatively: Reaction R10221 (gndA, gnd), as in step 3 of module M00006.
Step 4: D-Ribulose 5-phosphate <=> D-Xylulose 5-phosphate (R01529, EC 5.1.3.1). Catalysed by ribulose-phosphate 3-epimerase: rpe (QNH46_15410).
Step 5: From the product of step 3: D-Ribulose 5-phosphate <=> D-Ribose 5-phosphate. D-Ribose 5-phosphate <=> D-Ribulose 5-phosphate (R01056, EC 5.3.1.6). Catalysed by ribose 5-phosphate isomerase A: rpiA (QNH46_10520).
Step 6: D-Ribose 5-phosphate + D-Xylulose 5-phosphate <=> Sedoheptulose 7-phosphate + D-Glyceraldehyde 3-phosphate. Sedoheptulose 7-phosphate + D-Glyceraldehyde 3-phosphate <=> D-Ribose 5-phosphate + D-Xylulose 5-phosphate (R01641, EC 2.2.1.1). Catalysed by transketolase: tkt (QNH46_07215), QNH46_16750, QNH46_16755.
Step 7: Sedoheptulose 7-phosphate + D-Glyceraldehyde 3-phosphate <=> D-Erythrose 4-phosphate + D-Fructose 6-phosphate. Reaction R08575. No gene is listed for this step.
Step 8: D-Erythrose 4-phosphate + D-Xylulose 5-phosphate <=> D-Fructose 6-phosphate + D-Glyceraldehyde 3-phosphate. D-Fructose 6-phosphate + D-Glyceraldehyde 3-phosphate <=> D-Erythrose 4-phosphate + D-Xylulose 5-phosphate (R01067, EC 2.2.1.1). Catalysed by transketolase: tkt, QNH46_16750, QNH46_16755.
Step 9: D-Fructose 6-phosphate <=> alpha-D-Glucose 6-phosphate. Reaction R13199 (QNH46_07225), as in step 2 of module M00001.
Step 10: alpha-D-Glucose 6-phosphate <=> beta-D-Glucose 6-phosphate (R02739, EC 5.3.1.9). Catalysed by glucose-6-phosphate isomerase: QNH46_07225.

Reductive pentose phosphate cycle (Calvin cycle) (module M00165, partly present):
Step 1: CO2 + D-Ribulose 1,5-bisphosphate => 3-Phospho-D-glycerate. Reaction R00024. No gene is listed for this step.
Step 2: 3-Phospho-D-glycerate <=> 3-Phospho-D-glyceroyl phosphate. Reaction R01512 (QNH46_00975), as in step 7 of module M00001.
Step 3: 3-Phospho-D-glyceroyl phosphate <=> D-Glyceraldehyde 3-phosphate. Reaction R01061 (gap), as in step 6 of module M00001.
Step 4: D-Glyceraldehyde 3-phosphate <=> Glycerone phosphate. Reaction R01015 (tpiA), as in step 5 of module M00001.
Step 5: D-Glyceraldehyde 3-phosphate + Glycerone phosphate <=> D-Fructose 1,6-bisphosphate. Reaction R01068 (fba, QNH46_01585, QNH46_01595), as in step 4 of module M00001.
Step 6: D-Fructose 1,6-bisphosphate => D-Fructose 6-phosphate. D-Fructose 1,6-bisphosphate + H2O <=> D-Fructose 6-phosphate + Orthophosphate (R00762, EC 3.1.3.11). Catalysed by fructose-1,6-bisphosphatase II: glpX (QNH46_17815).
Step 7: D-Fructose 6-phosphate + D-Glyceraldehyde 3-phosphate <=> D-Erythrose 4-phosphate + D-Xylulose 5-phosphate. Reaction R01067 (tkt, QNH46_16750, QNH46_16755), as in step 8 of module M00004.
Step 8: D-Erythrose 4-phosphate + Glycerone phosphate => Sedoheptulose 1,7-bisphosphate. Sedoheptulose 1,7-bisphosphate <=> Glycerone phosphate + D-Erythrose 4-phosphate (R01829, EC 4.1.2.13). Catalysed by fructose-bisphosphate aldolase, class II: fba, QNH46_01585, QNH46_01595.
Step 9: From the product of step 7: D-Erythrose 4-phosphate + D-Fructose 6-phosphate <=> Sedoheptulose 7-phosphate + D-Glyceraldehyde 3-phosphate. Reaction R08575. No gene is listed for this step.
Step 10: From the product of step 8: Sedoheptulose 1,7-bisphosphate => Sedoheptulose 7-phosphate. Reaction R01845. No gene is listed for this step.
Step 11: Sedoheptulose 7-phosphate + D-Glyceraldehyde 3-phosphate <=> D-Ribose 5-phosphate + D-Xylulose 5-phosphate. Reaction R01641 (tkt, QNH46_16750, QNH46_16755), as in step 6 of module M00004.
Step 12: D-Ribose 5-phosphate <=> D-Ribulose 5-phosphate. Reaction R01056 (rpiA), as in step 5 of module M00004.
Step 13: From the product of step 11: D-Xylulose 5-phosphate <=> D-Ribulose 5-phosphate. Reaction R01529 (rpe), as in step 4 of module M00004.
Step 14: D-Ribulose 5-phosphate => D-Ribulose 1,5-bisphosphate. Reaction R01523. No gene is listed for this step.

Reductive citrate cycle (Arnon-Buchanan cycle) (module M00173, partly present):
Step 1: Acetyl-CoA <=> Pyruvate. 2 Reduced ferredoxin + Acetyl-CoA + CO2 + 2 H+ <=> 2 Oxidized ferredoxin + Pyruvate + CoA (R01196, EC 1.2.7.1, 1.2.7.11). Catalysed by pyruvate ferredoxin oxidoreductase alpha subunit: QNH46_11290; pyruvate ferredoxin oxidoreductase gamma subunit: QNH46_11285; 2-oxoglutarate/2-oxoacid ferredoxin oxidoreductase subunit alpha: QNH46_11220; 2-oxoglutarate/2-oxoacid ferredoxin oxidoreductase subunit beta: QNH46_11225.
Step 2: Pyruvate => Phosphoenolpyruvate. Reaction R00199 or R00206. No gene is listed for this step.
Step 3: Phosphoenolpyruvate => Oxaloacetate. Orthophosphate + Oxaloacetate <=> H2O + Phosphoenolpyruvate + CO2 (R00345, EC 4.1.1.31). Catalysed by phosphoenolpyruvate carboxylase: ppc (QNH46_21250).
Step 4: Oxaloacetate <=> (S)-Malate. Reaction R00342 (mdh), as in step 10 of module M00009.
Step 5: (S)-Malate <=> Fumarate. Reaction R01082 (QNH46_08910), as in step 9 of module M00009.
Step 6: Fumarate <=> Succinate. Reaction R02164 (sdhA, sdhB, QNH46_19665), as in step 8 of module M00009.
Step 7: Succinate <=> Succinyl-CoA. Reaction R00405 (sucD, sucC), as in step 7 of module M00009.
Step 8: Succinyl-CoA <=> 2-Oxoglutarate. Reaction R01197 (QNH46_11220, QNH46_11225), as in the alternative to steps 4-5 of module M00009.
Step 9: 2-Oxoglutarate <=> Isocitrate. Reaction R00267 (icd), as in step 3 of module M00009.
Step 10: Isocitrate => cis-Aconitate. Reaction R01900 (acnA), as in step 2 of module M00009.
Step 11: cis-Aconitate => Citrate. Reaction R01325 (acnA), as in step 2 of module M00009.
Step 12: Citrate => (3S)-Citryl-CoA. Reaction R01322. No gene is listed for this step.
Step 13: (3S)-Citryl-CoA => Oxaloacetate + Acetyl-CoA. Reaction R00354. No gene is listed for this step.

Semi-phosphorylative Entner-Doudoroff pathway, gluconate => glycerate-3P (module M00308, partly present):
Step 1: D-Gluconic acid => 2-Dehydro-3-deoxy-D-gluconate. Reaction R01538. No gene is listed for this step.
Step 2: 2-Dehydro-3-deoxy-D-gluconate => 2-Dehydro-3-deoxy-6-phospho-D-gluconate. ATP + 2-Dehydro-3-deoxy-D-gluconate <=> ADP + 2-Dehydro-3-deoxy-6-phospho-D-gluconate (R01541, EC 2.7.1.45). Catalysed by 2-dehydro-3-deoxygluconokinase: QNH46_08600, QNH46_17860.
Step 3: 2-Dehydro-3-deoxy-6-phospho-D-gluconate <=> D-Glyceraldehyde 3-phosphate + Pyruvate (R05605, EC 4.1.2.14). Catalysed by 2-dehydro-3-deoxyphosphogluconate aldolase / (4S)-4-hydroxy-2-oxoglutarate aldolase: QNH46_11725, QNH46_17855.
Step 4: D-Glyceraldehyde 3-phosphate <=> 3-Phospho-D-glyceroyl phosphate. Reaction R01061 (gap), as in step 6 of module M00001.
Step 5: 3-Phospho-D-glyceroyl phosphate <=> 3-Phospho-D-glycerate. Reaction R01512 (QNH46_00975), as in step 7 of module M00001.

Further reactions:
Acetyl-CoA => Malonyl-CoA. ATP + Acetyl-CoA + HCO3- <=> ADP + Orthophosphate + Malonyl-CoA (R00742, EC 6.4.1.2). Catalysed by acetyl-CoA carboxylase, biotin carboxylase subunit: accC (QNH46_15000); acetyl-CoA carboxylase carboxyl transferase subunit alpha: QNH46_08845; acetyl-CoA carboxylase carboxyl transferase subunit beta: accD (QNH46_08840); acetyl-CoA carboxylase biotin carboxyl carrier protein: accB (QNH46_15005).
(S)-3-Hydroxybutanoyl-CoA <=> Acetoacetyl-CoA. (S)-3-Hydroxybutanoyl-CoA + NAD+ <=> Acetoacetyl-CoA + NADH + H+ (R01975, EC 1.1.1.35). Catalysed by 3-hydroxyacyl-CoA dehydrogenase: QNH46_11835.
Acetoacetyl-CoA <=> Acetyl-CoA. 2 Acetyl-CoA <=> CoA + Acetoacetyl-CoA (R00238, EC 2.3.1.9). Catalysed by acetyl-CoA C-acetyltransferase: QNH46_12845.
Hydrogen peroxide => Oxygen. 2 Hydrogen peroxide <=> Oxygen + 2 H2O (R00009, EC 1.11.1.6). Catalysed by catalase: QNH46_12360, QNH46_22895.
Glyoxylate + L-Glutamate => 2-Oxoglutarate + Glycine. Glycine + 2-Oxoglutarate <=> Glyoxylate + L-Glutamate (R00372, EC 2.6.1.44). Catalysed by alanine-glyoxylate transaminase / (R)-3-amino-2-methylpropionate-pyruvate transaminase: QNH46_03600.
Glyoxylate => Glycine. L-Alanine + Glyoxylate <=> Pyruvate + Glycine (R00369, EC 2.6.1.44). Catalysed by alanine-glyoxylate transaminase / (R)-3-amino-2-methylpropionate-pyruvate transaminase: QNH46_03600.
Glycine => L-Serine. 5,10-Methylenetetrahydrofolate + Glycine + H2O <=> Tetrahydrofolate + L-Serine (R00945, EC 2.1.2.1). Catalysed by glycine hydroxymethyltransferase: glyA (QNH46_22435).
Glycine => Ammonia. Glycine + Tetrahydrofolate + NAD+ <=> 5,10-Methylenetetrahydrofolate + Ammonia + CO2 + NADH + H+ (R01221, EC 1.4.1.27). Catalysed by dihydrolipoyl dehydrogenase: lpdA.
Acetate => Acetyl-CoA. ATP + Acetate + CoA <=> AMP + Diphosphate + Acetyl-CoA (R00235, EC 6.2.1.1). Catalysed by acetyl-CoA synthetase: acsA (QNH46_15640).
10-Formyltetrahydrofolate => 5,10-Methenyltetrahydrofolate. 5,10-Methenyltetrahydrofolate + H2O <=> 10-Formyltetrahydrofolate + H+ (R01655, EC 3.5.4.9). Catalysed by methylenetetrahydrofolate dehydrogenase (NADP+) / methenyltetrahydrofolate cyclohydrolase: folD (QNH46_14975).
5,10-Methenyltetrahydrofolate => 5,10-Methylenetetrahydrofolate. 5,10-Methylenetetrahydrofolate + NADP+ <=> 5,10-Methenyltetrahydrofolate + NADPH (R01220, EC 1.5.1.5). Catalysed by methylenetetrahydrofolate dehydrogenase (NADP+) / methenyltetrahydrofolate cyclohydrolase: folD.
D-arabino-Hex-3-ulose 6-phosphate <=> D-Fructose 6-phosphate (R05339, EC 5.3.1.27). Catalysed by 6-phospho-3-hexuloisomerase: hxlB (QNH46_23675).
Dihydrolipoylprotein => Lipoylprotein. Dihydrolipoylprotein + NAD+ <=> Lipoylprotein + NADH + H+ (R03815, EC 1.8.1.4). Catalysed by dihydrolipoyl dehydrogenase: lpdA.
D-Ribose 5-phosphate <=> 5-Phospho-alpha-D-ribose 1-diphosphate. ATP + D-Ribose 5-phosphate <=> AMP + 5-Phospho-alpha-D-ribose 1-diphosphate (R01049, EC 2.7.6.1). Catalysed by ribose-phosphate pyrophosphokinase: QNH46_00190, QNH46_00805.
(Z)-But-2-ene-1,2,3-tricarboxylate <=> (2S,3R)-3-Hydroxybutane-1,2,3-tricarboxylate. (2S,3R)-3-Hydroxybutane-1,2,3-tricarboxylate <=> (Z)-But-2-ene-1,2,3-tricarboxylate + H2O (R04425, EC 4.2.1.99). Catalysed by aconitate hydratase A / 2-methylisocitrate dehydratase: acnA.
Pyruvate => Acetyl-CoA. Pyruvate + CoA + NAD+ <=> Acetyl-CoA + CO2 + NADH + H+ (R00209, EC 1.2.1.104). Catalysed by pyruvate dehydrogenase E1 component subunit alpha: pdhA (QNH46_13215); pyruvate dehydrogenase E1 component subunit beta: QNH46_13210; dihydrolipoyl dehydrogenase: lpdA; pyruvate dehydrogenase E2 component (dihydrolipoyllysine-residue acetyltransferase): QNH46_13205.
(S)-3-Hydroxybutanoyl-CoA <=> Acetoacetyl-CoA. (S)-3-Hydroxybutanoyl-CoA + NADP+ <=> Acetoacetyl-CoA + NADPH + H+ (R01976, EC 1.1.1.157). Catalysed by 3-hydroxybutyryl-CoA dehydrogenase: QNH46_14290.
2-Oxoglutarate => Succinyl-CoA. 2-Oxoglutarate + CoA + NAD+ <=> Succinyl-CoA + CO2 + NADH + H+ (R08549, EC 1.2.1.105). Catalysed by dihydrolipoyl dehydrogenase: lpdA.
alpha-D-Glucose 6-phosphate <=> beta-D-Fructose 6-phosphate (R02740, EC 5.3.1.9). Catalysed by glucose-6-phosphate isomerase: QNH46_07225.
L-Serine => Ammonia + Pyruvate. L-Serine <=> Pyruvate + Ammonia (R00220, EC 4.3.1.17, 4.3.1.19). Catalysed by L-serine dehydratase: sdaAB (QNH46_11505), sdaAA (QNH46_11510); threonine dehydratase: ilvA (QNH46_04610).
D-Gluconic acid => 6-Phospho-D-gluconate. ATP + D-Gluconic acid <=> ADP + 6-Phospho-D-gluconate (R01737, EC 2.7.1.12). Catalysed by gluconokinase: gntK (QNH46_24400).

Modules complete in this genome:
Serine biosynthesis, glycerate-3P => serine (M00020)
Cysteine biosynthesis, serine => cysteine (M00021)
Citrate cycle, first carbon oxidation, oxaloacetate => 2-oxoglutarate (M00010)
Citrate cycle, second carbon oxidation, 2-oxoglutarate => oxaloacetate (M00011)
Glycolysis, core module involving three-carbon compounds (M00002)
PRPP biosynthesis, ribose-5P => PRPP (M00005)
Pentose phosphate pathway, oxidative phase, glucose-6P => ribulose-5P (M00006)
Glycolysis (Embden-Meyerhof pathway), glucose => pyruvate (M00001)
Citrate cycle (TCA cycle, Krebs cycle) (M00009)
Phosphate acetyltransferase-acetate kinase pathway, acetyl-CoA => acetate (M00579)
CAM (Crassulacean acid metabolism), dark (M00168)
Pyruvate oxidation, pyruvate => acetyl-CoA (M00307)
